ModelinRefCondition_pre3a (SystemsBioinformatics/cbmpy): Terpenoid backbone biosynthesis
Organism: an organism or community that the file does not name
3 reactions.
The model file names no subsystems; reactions are grouped by the subsystem or pathway that their identifiers have in BiGG, VMH, KEGG or MetaCyc, so a group may be only a fragment of its pathway.

1. 2C-methyl-D-erythritol 2,4 cyclodiphosphate dehydratase (MECDPDH_syn)
   NADPH + 2-C-methyl-D-erythritol 2,4-cyclodiphosphate => H2O + NADP+ + 1-hydroxy-2-methyl-2-(E)-butenyl 4-diphosphate  (cytosol)

2. 1-hydroxy-2-methyl-2-(E)-butenyl 4-diphosphate reductase (ipdp) (IPDPS_syn), EC 1.17.1.2
   H+ + NADPH + 1-hydroxy-2-methyl-2-(E)-butenyl 4-diphosphate => H2O + NADP+ + Isopentenyl diphosphate  (cytosol)

3. 1-hydroxy-2-methyl-2-(E)-butenyl 4-diphosphate reductase (dmpp) (DMPPS_syn), EC 1.17.1.2
   H+ + NADPH + 1-hydroxy-2-methyl-2-(E)-butenyl 4-diphosphate => H2O + NADP+ + Dimethylallyl diphosphate  (cytosol)